Valine, leucine and isoleucine biosynthesis in Brevibacillus brevis NBRC 100599
Subsystem of KBase model GCF_000010165.1, a genome-scale metabolic model of Brevibacillus brevis NBRC 100599. It holds 9 reactions and 9 genes.
The model file names no subsystems; reactions are grouped by the subsystem or pathway that their identifiers have in BiGG, VMH, KEGG or MetaCyc, so a group may be only a fragment of its pathway.

reaction | equation | compartment | EC | gene rule | PMID
rxn00902_c0: acetyl-CoA:3-methyl-2-oxobutanoate C-acetyltransferase (thioester-hydrolysing, carboxymethyl-forming) | H2O + Acetyl-CoA + 3-Methyl-2-oxobutanoate -> CoA + H+ + 2-Isopropylmalate | cytosol | 2.3.3.13, 4.1.3.12 | BBR47_RS08445 and BBR47_RS05395 and BBR47_RS06555 | -
rxn02789_c0: 2-Isopropylmalate hydro-lyase | 2-Isopropylmalate <-> H2O + 2-Isopropylmaleate | cytosol | 4.2.1.33 | BBR47_RS12930 or BBR47_RS12935 or (BBR47_RS12935 and BBR47_RS12930) | -
rxn02811_c0: 3-Isopropylmalate hydro-lyase | 3-Isopropylmalate <-> H2O + 2-Isopropylmaleate | cytosol | 4.2.1.33 | BBR47_RS12930 or BBR47_RS12935 or (BBR47_RS12935 and BBR47_RS12930) | -
rxn03436_c0: (S)-2-Aceto-2-hydroxybutanoate:NADP+ oxidoreductase (isomerizing) | 2-Aceto-2-hydroxybutanoate <-> (R)-3-Hydroxy-3-methyl-2-oxopentanoate | cytosol | 1.1.1.86, 5.4.99.3 | BBR47_RS08440 | -
rxn03435_c0: (R)-2,3-Dihydroxy-3-methylpentanoate:NADP+ oxidoreductase (isomerizing) | NADP + 2,3-Dihydroxy-3-methylvalerate <-> NADPH + H+ + (R)-3-Hydroxy-3-methyl-2-oxopentanoate | cytosol | 1.1.1.86 | BBR47_RS08440 | -
rxn03062_c0: 3-Isopropylmalate:NAD+ oxidoreductase | NAD + 3-Isopropylmalate <-> NADH + H+ + 2-isopropyl-3-oxosuccinate | cytosol | 1.1.1.85 | BBR47_RS08450 | -
rxn01573_c0: L-Isoleucine:NAD+ oxidoreductase(deaminating) | H2O + NAD + L-Isoleucine <-> NADH + NH3 + H+ + 3MOP | cytosol | 1.4.1.9 | BBR47_RS12100 | -
rxn03437_c0: (R)-2,3-Dihydroxy-3-methylpentanoate hydro-lyase | 2,3-Dihydroxy-3-methylvalerate -> H2O + 3MOP | cytosol | 4.2.1.9 | BBR47_RS21475 | -
rxn03068_c0: (R)-2,3-Dihydroxy-3-methylbutanoate:NADP+ oxidoreductase (isomerizing) | NADP + 2,3-Dihydroxy-isovalerate <-> NADPH + H+ + 2-Oxo-3-hydroxyisovalerate | cytosol | 1.1.1.86 | BBR47_RS08440 | -